Aminosugar metabolism in Helicobacter pylori Hp A 17
Subsystem of AGORA2 Helicobacter pylori Hp A 17, a genome-scale metabolic model of Helicobacter pylori Hp A 17, version 2.01. It holds 10 reactions and 12 genes.
Reactions are grouped by the subsystem they have in other AGORA2 strains.

1. Phosphoacetylglucosamine Mutase, EC 5.4.2.3
   N-acetyl-D-glucosamine 6-phosphate(2-) <-> N-Acetyl-D-glucosamine 1-phosphate  (cytoplasm)
   Genes: AYS14_RS06120 or WP_001172149.1

2. UDP-N-Acetylglucosamine Diphosphorylase, EC 2.7.7.23
   N-Acetyl-D-glucosamine 1-phosphate + H+ + UTP -> Diphosphate + UDP-N-acetyl-alpha-D-glucosamine(2-)  (cytoplasm)
   Genes: 992036.3.763_5_4.peg

3. UDP-N-Acetylglucosamine 4-Epimerase, EC 5.1.3.7
   UDP-N-acetyl-alpha-D-glucosamine(2-) <-> UDP-N-acetyl-D-galactosamine(2-)  (cytoplasm)
   Genes: WP_001196167.1 or AYS14_RS05650

4. UDP-N-acetylglucosamine acyltransferase, EC 2.3.1.129
   (R)-3-Hydroxytetradecanoyl-[acyl-carrier protein] + UDP-N-acetyl-alpha-D-glucosamine(2-) <-> acyl carrier protein + UDP-3-O-(3-hydroxytetradecanoyl)-N-acetylglucosamine  (cytoplasm)
   Genes: WP_000034158.1 or AYS14_RS00080

5. UDP-N-acetylglucosamine 1-carboxyvinyltransferase (EC 2.5.1.7)
   Phosphoenolpyruvate + UDP-N-acetyl-alpha-D-glucosamine(2-) <-> phosphate + UDP-N-acetyl-3-O-(1-carboxyvinyl)-D-glucosamine  (cytoplasm)
   Genes: WP_000346566.1 or AYS14_RS03425

6. N-Acetylneuraminate 9-Phosphate Pyruvate-Lyase (Pyruvate-Phosphorylating), EC 2.5.1.57
   N-acetyl-D-mannosamine 6-phosphate(2-) + H2O + Phosphoenolpyruvate -> N-Acetylneuraminate 9-phosphate + phosphate  (cytoplasm)
   Genes: WP_000655121.1

7. N-acetylneuraminate synthase, EC 2.5.1.56, 4.1.3.19
   N-acetyl-D-mannosamine + H2O + Phosphoenolpyruvate -> N-acetylneuraminate + phosphate  (cytoplasm)
   Genes: WP_000655121.1

8. CMP Sialic Acid Synthase, EC 2.7.7.43
   N-acetylneuraminate + CTP -> CMP-N-acetyl-beta-neuraminate(2-) + Diphosphate  (cytoplasm)
   Genes: AYS14_RS02030

9. UDPglucosamine 4-epimerase
   UDP-glucosamine <-> UDP-galactosamine  (cytoplasm)
   Genes: AYS14_RS05650 or WP_001196167.1

10. Glutamine-Fructose-6-Phosphate Transaminase, EC 2.6.1.16
   D-Fructose 6-phosphate + L-glutamine -> D-Glucosamine 6-phosphate + L-glutamate  (cytoplasm)
   Genes: 992036.3.1514.peg

Genes: AYS14_RS06120, WP_001172149.1, WP_000655121.1, AYS14_RS02030, AYS14_RS05650, WP_001196167.1, 992036.3.1514.peg, WP_000034158.1, AYS14_RS00080, WP_000346566.1, AYS14_RS03425, 992036.3.763_5_4.peg